De Novo Triacylglycerol Biosynthesis TG(21:0/i-12:0/i-19:0) (SMP0102377, PW103417)

Organism: Mus musculus
Category: Metabolite Pathway / Metabolic
Propagated by homology from SMP0035687

Summary
A triglyceride (TG, triacylglycerol, TAG, or triacylglyceride) is an ester derived from glycerol and three fatty acids. Triglycerides are the main constituents of body fat in humans and other animals, as well as vegetable fat. They are also present in the blood to enable the bidirectional transference of adipose fat and blood glucose from the liver, and are a major component of human skin oils (Wikipedia). De novo biosynthesis of triglycerides is also known as the phosphatidic acid pathway, and it is mainly associated with the liver and adipose tissue. All membrane-localized enzymes are coloured dark green in the image. First, dihydroxyacetone phosphate (or glycerone phosphate) from glycolysis is used by the cytosolic enzyme glycerol-3-phosphate dehydrogenase [NAD(+)] to synthesize sn-glycerol 3-phosphate. Second, the mitochondrial outer membrane enzyme glycerol-3-phosphate acyltransferase esterifies an acyl-group to the sn-1 position of sn-glycerol 3-phosphate to form 1-acyl-sn-glycerol 3-phosphate (lysophosphatidic acid or LPA). The next three steps are localized to the endoplasmic reticulum membrane. The enzyme 1-acyl-sn-glycerol-3-phosphate acyltransferase converts LPA into phosphatidic acid (1,2-diacyl-sn-glycerol 3-phosphate) by esterifying an acyl-group to the sn-2 position of the glycerol backbone. Next, magnesium-dependent phosphatidate phosphatase catalyzes the conversion of phosphatidic acid into diacylglycerol. Last, the enzyme diacylglycerol O-acyltransferase synthesizes triacylglycerol from diacylglycerol and a fatty acyl-CoA.

Proteins
Diacylglycerol O-acyltransferase 1 (Dgat1, Q9Z2A7); Glycerol-3-phosphate acyltransferase 1, mitochondrial (Gpam, Q61586); Phosphatidate phosphatase LPIN1 (Lpin1, Q91ZP3); 1-acyl-sn-glycerol-3-phosphate acyltransferase beta (Agpat2, Q8K3K7); Glycerol-3-phosphate dehydrogenase [NAD(+)], cytoplasmic (Gpd1, P13707)

Metabolites
Coenzyme A; DG(21:0/i-12:0/0:0); Dihydroxyacetone phosphate; Glycerol 3-phosphate; Heneicosanoyl-CoA; Hydrogen Ion; Isododecanoyl-CoA; Isononadecanoyl-CoA; LPA(21:0/0:0); NAD; NADH; PA(21:0/i-12:0); Phosphate; TG(21:0/i-12:0/i-19:0); Water

Reactions and transport
1. NADH + Dihydroxyacetone phosphate + Hydrogen Ion => NAD + Glycerol 3-phosphate; enzyme: Glycerol-3-phosphate dehydrogenase [NAD(+)], cytoplasmic (Gpd1)
2. Heneicosanoyl-CoA + Glycerol 3-phosphate => Coenzyme A + LPA(21:0/0:0); enzyme: Glycerol-3-phosphate acyltransferase 1, mitochondrial (Gpam)
3. Transport: LPA(21:0/0:0) [Mitochondrial Outer Membrane] => LPA(21:0/0:0) [Endoplasmic Reticulum Membrane]
4. LPA(21:0/0:0) + Isododecanoyl-CoA => Coenzyme A + PA(21:0/i-12:0); enzyme: 1-acyl-sn-glycerol-3-phosphate acyltransferase beta (Agpat2)
5. PA(21:0/i-12:0) + Water => Phosphate + DG(21:0/i-12:0/0:0); enzyme: Phosphatidate phosphatase LPIN1 (Lpin1)
6. Isononadecanoyl-CoA + DG(21:0/i-12:0/0:0) => Coenzyme A + TG(21:0/i-12:0/i-19:0); enzyme: Diacylglycerol O-acyltransferase 1 (Dgat1)

Linked pathways
Glycolysis via Dihydroxyacetone phosphate

References
PMID 8944226, PMID 3027100, PMID 3755721, PMID 3015943, PMID 11792863, PMID 11138012, PMID 16141072